Thiamine metabolism in Lactobacillus nov ERR2221384
Subsystem of AGORA2 Lactobacillus nov ERR2221384, a genome-scale metabolic model of Lactobacillus nov ERR2221384, version 2.01. It holds 7 reactions and 8 genes.
Reactions are grouped by the subsystem they have in other AGORA2 strains.

reaction | equation | compartment | EC | gene rule | PMID
thiazole phosphate synthesis | ATP + L-cysteine + 1-deoxy-D-xylulose 5-phosphate + L-tyrosine -> 4-Hydroxy-benzyl alcohol + 4-Methyl-5-(2-phosphoethyl)-thiazole + L-alanine + AMP + Carbon dioxide + Water + proton + Diphosphate | cytoplasm | - | unknown gene and ERR2221384.contigs.RAST.CDS.1398 and unknown genes and ERR2221384.contigs.RAST.CDS.1034 | -
thiamine-phosphate diphosphorylase | 2-Methyl-4-amino-5-hydroxymethylpyrimidine diphosphate + 4-Methyl-5-(2-phosphoethyl)-thiazole + proton -> Diphosphate + Thiamin monophosphate | cytoplasm | 2.5.1.3 | ERR2221384.contigs.RAST.CDS.948 | -
Thiamin Pyrophosphokinase (Ec 2.7.6.2) | ATP + Thiamin -> AMP + proton + Thiamine diphosphate | cytoplasm | 2.7.6.2 | ERR2221384.contigs.RAST.CDS.705 | -
thiaminase | Water + Thiamin -> 4-Amino-5-hydroxymethyl-2-methylpyrimidine + 4-Methyl-5-(2-hydroxyethyl)-thiazole + proton | cytoplasm | 3.5.99.2 | ERR2221384.contigs.RAST.CDS.951 | -
hydroxymethylpyrimidine kinase (ATP) | 4-Amino-5-hydroxymethyl-2-methylpyrimidine + ATP -> 4-Amino-2-methyl-5-phosphomethylpyrimidine + ADP + proton | cytoplasm | 2.7.1.49 | ERR2221384.contigs.RAST.CDS.486 or ERR2221384.contigs.RAST.CDS.947 | -
phosphomethylpyrimidine kinase | 4-Amino-2-methyl-5-phosphomethylpyrimidine + ATP -> 2-Methyl-4-amino-5-hydroxymethylpyrimidine diphosphate + ADP | cytoplasm | 2.7.4.7 | ERR2221384.contigs.RAST.CDS.947 or ERR2221384.contigs.RAST.CDS.486 | -
hydroxyethylthiazole kinase | 4-Methyl-5-(2-hydroxyethyl)-thiazole + ATP -> 4-Methyl-5-(2-phosphoethyl)-thiazole + ADP + proton | cytoplasm | 2.7.1.50 | ERR2221384.contigs.RAST.CDS.949 | -

Genes: ERR2221384.contigs.RAST.CDS.949, ERR2221384.contigs.RAST.CDS.486, ERR2221384.contigs.RAST.CDS.947, ERR2221384.contigs.RAST.CDS.1398, ERR2221384.contigs.RAST.CDS.1034, ERR2221384.contigs.RAST.CDS.705, ERR2221384.contigs.RAST.CDS.951, ERR2221384.contigs.RAST.CDS.948